One subsystem of EMBL GEMs Mycoplasma canadense HAZ360 1, a genome-scale metabolic model of Mycoplasma canadense HAZ360 1: 3 reactions and 3 genes.
The model file names no subsystems; reactions are grouped by the subsystem or pathway that their identifiers have in BiGG, VMH, KEGG or MetaCyc, so a group may be only a fragment of its pathway.

- Cys-Gly + H2O -> L-Cysteine + Glycine in the cytosol. Alanyl aminopeptidase (cys-gly) (EC 3.4.13.18), encoded by WP_045433429.1 or WP_045433430.1.
- L-Cysteine -> L-Alanine + Sulfur in the cytosol. Cysteine desulfurase, no gene assigned.
- ATP + GTP + H2O + Sulfate -> Adenosine 5'-phosphosulfate + GDP + Phosphate + Diphosphate in the cytosol. Sulfate adenyltransferase (EC 2.7.7.4), encoded by WP_045434054.1.

Genes: WP_045433429.1, WP_045433430.1, WP_045434054.1

Subsystem: Cysteine Metabolism